One subsystem of bin89.mdl (vicru93/Community-scale-metabolic-modelling-in-AD), a genome-scale metabolic model of an organism or community that the file does not name: 9 reactions and 20 genes.
The model file names no subsystems; reactions are grouped by the subsystem or pathway that their identifiers have in BiGG, VMH, KEGG or MetaCyc, so a group may be only a fragment of its pathway.

reaction | equation | compartment | EC | gene rule | PMID
UTP:D-Tagatose 6-phosphate 1-phosphotransferase | UTP + D-Tagatose 6-phosphate => UDP + H+ + D-Tagatose 1,6-biphosphate | cytosol | 2.7.1.11 | bin89.fa_assembly.RAST.CDS.2965_mRNA and bin89.fa_assembly.RAST.CDS.2965 | -
ATP:D-tagatose-6-phosphate 1-phosphotransferase | ATP + D-Tagatose 6-phosphate <=> ADP + H+ + D-Tagatose 1,6-biphosphate | cytosol | 2.7.1.11, 2.7.1.56, 2.7.1.144 | bin89.fa_assembly.RAST.CDS.2965_mRNA and bin89.fa_assembly.RAST.CDS.2965 | -
ITP:D-Tagatose 6-phosphate 1-phosphotransferase | ITP + D-Tagatose 6-phosphate <=> H+ + IDP + D-Tagatose 1,6-biphosphate | cytosol | 2.7.1.11 | bin89.fa_assembly.RAST.CDS.2965_mRNA and bin89.fa_assembly.RAST.CDS.2965 | -
CTP:D-Tagatose 6-phosphate 1-phosphotransferase | CTP + D-Tagatose 6-phosphate => H+ + CDP + D-Tagatose 1,6-biphosphate | cytosol | 2.7.1.11 | bin89.fa_assembly.RAST.CDS.2965_mRNA and bin89.fa_assembly.RAST.CDS.2965 | -
UDPglucose 4-epimerase | UDP-glucose <=> UDP-galactose | cytosol | 5.1.3.2 | bin89.fa_assembly.RAST.CDS.385 and bin89.fa_assembly.RAST.CDS.385_mRNA and bin89.fa_assembly.RAST.CDS.2782_mRNA and bin89.fa_assembly.RAST.CDS.2782 | -
Lactose galactohydrolase | H2O + LACT <=> Galactose + ALPHA-D-GLUCOSE | cytosol | 3.2.1.23, 3.2.1.108 | bin89.fa_assembly.RAST.CDS.1687 and bin89.fa_assembly.RAST.CDS.511 and bin89.fa_assembly.RAST.CDS.1623_mRNA and bin89.fa_assembly.RAST.CDS.1688_mRNA and bin89.fa_assembly.RAST.CDS.511_mRNA and bin89.fa_assembly.RAST.CDS.1687_mRNA and bin89.fa_assembly.RAST.CDS.1623 and bin89.fa_assembly.RAST.CDS.1688 | -
ATP:D-galactose 1-phosphotransferase | ATP + Galactose => ADP + H+ + D-Galactose 1-phosphate | cytosol | 2.7.1.6 | bin89.fa_assembly.RAST.CDS.539_mRNA and bin89.fa_assembly.RAST.CDS.539 | -
ATP:D-galactose 1-phosphotransferase | ATP + alpha-D-Galactose <=> ADP + H+ + D-Galactose 1-phosphate | cytosol | 2.7.1.6 | bin89.fa_assembly.RAST.CDS.539_mRNA and bin89.fa_assembly.RAST.CDS.539 | -
D-galactose 1-epimerase | Galactose <=> alpha-D-Galactose | cytosol | - | bin89.fa_assembly.RAST.CDS.3063_mRNA and bin89.fa_assembly.RAST.CDS.537_mRNA and bin89.fa_assembly.RAST.CDS.537 and bin89.fa_assembly.RAST.CDS.3063 | -

Genes: bin89.fa_assembly.RAST.CDS.2965_mRNA, bin89.fa_assembly.RAST.CDS.2965, bin89.fa_assembly.RAST.CDS.385, bin89.fa_assembly.RAST.CDS.385_mRNA, bin89.fa_assembly.RAST.CDS.2782_mRNA, bin89.fa_assembly.RAST.CDS.2782, bin89.fa_assembly.RAST.CDS.539_mRNA, bin89.fa_assembly.RAST.CDS.539, bin89.fa_assembly.RAST.CDS.3063_mRNA, bin89.fa_assembly.RAST.CDS.537_mRNA, bin89.fa_assembly.RAST.CDS.537, bin89.fa_assembly.RAST.CDS.3063, bin89.fa_assembly.RAST.CDS.1687, bin89.fa_assembly.RAST.CDS.511, bin89.fa_assembly.RAST.CDS.1623_mRNA, bin89.fa_assembly.RAST.CDS.1688_mRNA, bin89.fa_assembly.RAST.CDS.511_mRNA, bin89.fa_assembly.RAST.CDS.1687_mRNA, bin89.fa_assembly.RAST.CDS.1623, bin89.fa_assembly.RAST.CDS.1688

Subsystem: Galactose metabolism